AGORA2 Actinomyces oris K20: Peptide metabolism
Organism: Actinomyces oris K20
18 reactions and 4 genes.

reaction | equation | compartment | EC | gene rule | PMID
ALAASP1c: Hydrolysis of L-alanyl-L-aspartate | L-alanyl-L-aspartate + H2O <=> L-alanine + L-aspartate | cytosol | 3.4.11.23 | (g.27961.CDS.1682 or g.27961.CDS.2066) or g.27961.CDS.817 or g.27961.CDS.188 | -
ALAGLN1c: Hydrolysis of L-alanyl-L-glutamine | L-alanyl-L-glutamine + H2O <=> L-alanine + L-glutamine | cytosol | 3.4.11.23 | (g.27961.CDS.1682 or g.27961.CDS.2066) or g.27961.CDS.817 or g.27961.CDS.188 | -
ALAGLU1c: Hydrolysis of L-alanyl-L-glutamate | L-alanyl-L-glutamate + H2O <=> L-alanine + L-glutamate | cytosol | 3.4.11.23 | (g.27961.CDS.1682 or g.27961.CDS.2066) or g.27961.CDS.817 or g.27961.CDS.188 | -
ALAGLY1c: Hydrolysis of L-alanylglycine | L-alanylglycine + H2O <=> L-alanine + Glycine | cytosol | 3.4.11.23 | (g.27961.CDS.1682 or g.27961.CDS.2066) or g.27961.CDS.817 or g.27961.CDS.188 | -
ALAHIS1c: Hydrolysis of L-alanyl-L-histidine | L-alanyl-L-histidine + H2O <=> L-alanine + L-histidine | cytosol | 3.4.11.23 | (g.27961.CDS.2066 or g.27961.CDS.1682) or g.27961.CDS.817 or g.27961.CDS.188 | -
ALALEU1c: Hydrolysis of L-alanyl-L-leucine | L-alanyl-L-leucine + H2O <=> L-alanine + L-leucine | cytosol | 3.4.11.23 | (g.27961.CDS.2066 or g.27961.CDS.1682) or g.27961.CDS.817 or g.27961.CDS.188 | -
ALATHR1c: Hydrolysis of L-alanyl-L-threonine | L-alanyl-L-threonine + H2O <=> L-alanine + L-threonine | cytosol | 3.4.11.23 | (g.27961.CDS.2066 or g.27961.CDS.1682) or g.27961.CDS.817 or g.27961.CDS.188 | -
METALA1c: Hydrolysis of L-methionyl-L-alanine | H2O + L-methionyl-L-alanine <=> L-alanine + L-methionine | cytosol | 3.4.11.23 | (g.27961.CDS.2066 or g.27961.CDS.1682) or g.27961.CDS.817 or g.27961.CDS.188 | -
GLYMET1c: Hydrolysis of Glycyl-L-methionine | Glycyl-L-methionine + H2O <=> Glycine + L-methionine | cytosol | 3.4.11.23 | (g.27961.CDS.1682 or g.27961.CDS.2066) or g.27961.CDS.817 or g.27961.CDS.188 | -
GLYASN1c: Hydrolysis of Glycyl-L-asparagine | Glycyl-L-asparagine + H2O <=> L-asparagine + Glycine | cytosol | 3.4.11.23 | (g.27961.CDS.2066 or g.27961.CDS.1682) or g.27961.CDS.817 or g.27961.CDS.188 | -
GLYASP1c: Hydrolysis of Glycyl-L-aspartate | Glycyl-L-aspartate + H2O <=> L-aspartate + Glycine | cytosol | 3.4.11.23 | (g.27961.CDS.2066 or g.27961.CDS.1682) or g.27961.CDS.817 or g.27961.CDS.188 | -
GLYGLN1c: Hydrolysis of Glycyl-L-glutamine | Glycyl-L-glutamine + H2O <=> L-glutamine + Glycine | cytosol | 3.4.11.23 | (g.27961.CDS.2066 or g.27961.CDS.1682) or g.27961.CDS.817 or g.27961.CDS.188 | -
GLYGLU1c: Hydrolysis of Glycyl-L-glutamate | Glycyl-L-glutamate + H2O <=> L-glutamate + Glycine | cytosol | 3.4.11.23 | (g.27961.CDS.1682 or g.27961.CDS.2066) or g.27961.CDS.817 or g.27961.CDS.188 | -
GLYLEUHYDROc: Hydrolysis of Glycylleucine | Glycylleucine + H2O <=> Glycine + L-leucine | cytosol | 3.4.11.2 | (g.27961.CDS.1682 or g.27961.CDS.2066) or g.27961.CDS.817 or g.27961.CDS.188 | -
GLYPHEHYc: Hydrolysis of Glycylphenylalanine | Glycylphenylalanine + H2O <=> Glycine + L-phenylalanine | cytosol | 3.4.11.2 | (g.27961.CDS.1682 or g.27961.CDS.2066) or g.27961.CDS.817 or g.27961.CDS.188 | -
GLYPROPRO1c: Hydrolysis of Prolylglycine | Glycylproline + H2O <=> Glycine + L-proline | cytosol | 3.4.13.18 | (g.27961.CDS.1682 or g.27961.CDS.2066) or g.27961.CDS.817 or g.27961.CDS.188 | -
GLYTYR1c: Hydrolysis of Glycyl-L-tyrosine | Glycyl-L-tyrosine + H2O <=> Glycine + L-tyrosine | cytosol | 3.4.11.23 | (g.27961.CDS.1682 or g.27961.CDS.2066) or g.27961.CDS.817 or g.27961.CDS.188 | -
AMPTASEGC: Gly-Cys aminopeptidase | Gly-Cys + H2O => L-cysteine + Glycine | cytosol | - | (g.27961.CDS.1682 or g.27961.CDS.2066) or g.27961.CDS.817 or g.27961.CDS.188 | -

Genes: g.27961.CDS.1682, g.27961.CDS.2066, g.27961.CDS.817, g.27961.CDS.188